A KEGG organism pathway
Organism: Pantoea ananatis LMG 5342 (Prokaryotes > Bacteria > Enterobacteria > Pantoea)
Derived from the reference map by orthology, which does not show that the pathway is active here.

## Reactions
L-Aspartate => 4-Phospho-L-aspartate. ATP + L-Aspartate <=> ADP + 4-Phospho-L-aspartate (R00480, EC 2.7.2.4). Catalysed by aspartate kinase: lysC (PANA5342_4176); bifunctional aspartokinase / homoserine dehydrogenase 1: thrA (PANA5342_3659); bifunctional aspartokinase / homoserine dehydrogenase 2: metL (PANA5342_0189).
Sulfate => Adenylyl sulfate. ATP + Sulfate <=> Diphosphate + Adenylyl sulfate (R00529, EC 2.7.7.4). Catalysed by sulfate adenylyltransferase subunit 1: cysN (PANA5342_0982); sulfate adenylyltransferase subunit 2: cysD (PANA5342_0981).
Pyruvate + L-Aspartate 4-semialdehyde => (2S,4S)-4-Hydroxy-2,3,4,5-tetrahydrodipicolinate. L-Aspartate 4-semialdehyde + Pyruvate <=> (2S,4S)-4-Hydroxy-2,3,4,5-tetrahydrodipicolinate + H2O (R10147, EC 4.3.3.7). Catalysed by 4-hydroxy-tetrahydrodipicolinate synthase: dapA1 (PANA5342_1236), dapA3 (PANA5342_1515), dapA5 (PANA5342_2642), dapA7 (PANA5342_3750), dapA9 (PANA5342_3934), dapA1 (PANA5342_p10086), dapA3 (PANA5342_p10135), dapA5 (PANA5342_p10147).
(2S,4S)-4-Hydroxy-2,3,4,5-tetrahydrodipicolinate => 2,3,4,5-Tetrahydrodipicolinate. 2,3,4,5-Tetrahydrodipicolinate + NAD+ + H2O <=> (2S,4S)-4-Hydroxy-2,3,4,5-tetrahydrodipicolinate + NADH + H+ (R04198, EC 1.17.1.8). Catalysed by 4-hydroxy-tetrahydrodipicolinate reductase: dapB (PANA5342_3640).
(2S,4S)-4-Hydroxy-2,3,4,5-tetrahydrodipicolinate => 2,3,4,5-Tetrahydrodipicolinate. 2,3,4,5-Tetrahydrodipicolinate + NADP+ + H2O <=> (2S,4S)-4-Hydroxy-2,3,4,5-tetrahydrodipicolinate + NADPH + H+ (R04199, EC 1.17.1.8). Catalysed by 4-hydroxy-tetrahydrodipicolinate reductase: dapB.

## Other genes on the map
asd (PANA5342_0342): Aspartate-semialdehyde dehydrogenase [K00133; EC 1.2.1.11]
PANA5342_2586: Aspartate-semialdehyde dehydrogenase [K00133; EC 1.2.1.11]

Name of this pathway: Monobactam biosynthesis - Pantoea ananatis LMG 5342
KEGG pathway plf00261
Class: Metabolism > Biosynthesis of other secondary metabolites
